Butanoate metabolism in Staphylococcus epidermidis M23864W2grey
Subsystem of AGORA2 Staphylococcus epidermidis M23864W2grey, a genome-scale metabolic model of Staphylococcus epidermidis M23864W2grey, version 2.01. It holds 5 reactions and 9 genes.

1. acetolactate decarboxylase (ACLDC), EC 4.1.1.5
   (S)-2-Acetolactate + H+ → (R)-Acetoin + CO2  (cytosol)
   Genes: HMPREF0794_RS06300 or budA [WP_001830626.1]

2. acetoin dehydrogenase complex (ACTNDH), EC 2.3.1.190
   (R)-Acetoin + CoA + NAD+ ⇌ Acetaldehyde + Acetyl-CoA + H+ + NADH  (cytosol)
   Genes: HMPREF0794_RS05590 and HMPREF0794_RS05585 and HMPREF0794_RS05580 and HMPREF0794_RS05575

3. R R butanediol dehydrogenase (BTDD_RR), EC 1.1.1.4
   R R 2 3 Butanediol + NAD+ ⇌ (R)-Acetoin + H+ + NADH  (cytosol)
   Genes: HMPREF0794_RS05855

4. acyl-CoA dehydrogenase (butanoyl-CoA) (ACOAD1), EC 1.3.8.1
   crotonoyl-CoA(4-) + H+ + NADH ⇌ Butanoyl-CoA + NAD+  (cytosol)
   Genes: HMPREF0794_RS02030

5. (S,S)-Butane-2,3-diol:NAD+ oxidoreductase (SBTDOX), EC 1.1.1.76
   (S,S)-2,3-Butanediol + NAD+ ⇌ (S)-Acetoin + H+ + NADH  (cytosol)
   Genes: HMPREF0794_RS05325